Lactobacillus johnsonii pf01 (Tjmoutinho/Lactobacillus): Drug metabolism - cytochrome P450
Organism: Lactobacillus johnsonii pf01
3 reactions and 1 gene.
The model file names no subsystems; reactions are grouped by the subsystem or pathway that their identifiers have in BiGG, VMH, KEGG or MetaCyc, so a group may be only a fragment of its pathway.

1. 4-hydroxy-5-phenyltetrahydro-1,3-oxazin-2-one:NAD+ oxidoreductase (rxn11838_c), EC 1.1.1.1
   NAD + 4-Hydroxy-5-phenyltetrahydro-1,3-oxazin-2-one <-> NADH + H+ + 5-Phenyl-1,3-oxazinane-2,4-dione  (cytosol)
   Genes: 1037411_._3_._peg_._1224

2. alcophosphamide:NAD+ oxidoreductase (rxn11809_c), EC 1.1.1.1
   NADH + H+ + Aldophosphamide <-> NAD + Alcophosphamide  (cytosol)
   Genes: 1037411_._3_._peg_._1224

3. 2-phenyl-1,3-propanediol monocarbamate:NAD+ oxidoreductase (rxn11834_c), EC 1.1.1.1
   NAD + 2-Phenyl-1,3-propanediol monocarbamate <-> NADH + H+ + 3-Carbamoyl-2-phenylpropionaldehyde  (cytosol)
   Genes: 1037411_._3_._peg_._1224